One subsystem of AGORA 1.03 Streptococcus equinus ATCC 9812, a genome-scale metabolic model of Streptococcus equinus ATCC 9812: 10 reactions and 8 genes.

1. NAD Kinase, EC 2.7.1.23
   ATP + NAD+ -> ADP + H+ + NADP+  (cytosol)
   Genes: 525379.3.peg.1326

2. NAD kinase (dTTP), EC 2.7.1.23
   dTTP + NAD+ -> dTDP + H+ + NADP+  (cytosol)
   Genes: 525379.3.peg.1326

3. Nicotinate-Nucleotide Diphosphorylase (Carboxylating), EC 2.4.2.19
   2 H+ + 5-Phospho-alpha-D-ribose 1-diphosphate + quinolinate(2-) -> CO2 + Nicotinate D-ribonucleotide + Diphosphate  (cytosol)
   Genes: 525379.3.peg.798

4. Nicotinate-Nucleotide Adenylyltransferase, EC 2.7.7.1, 2.7.7.18
   ATP + H+ + Nicotinate D-ribonucleotide -> Deamino-NAD+ + Diphosphate  (cytosol)
   Genes: 525379.3.peg.735

5. NAD synthase (nh3), EC 6.3.1.5, 6.3.5.1
   ATP + Deamino-NAD+ + Ammonium -> AMP + H+ + NAD+ + Diphosphate  (cytosol)
   Genes: 525379.3.peg.1438

6. NAD Synthase (Glutamine-Hydrolysing), EC 6.3.5.1
   ATP + Deamino-NAD+ + L-glutamine + H2O -> AMP + L-glutamate(1-) + H+ + NAD+ + Diphosphate  (cytosol)

7. Purine-Nucleoside Phosphorylase, EC 2.4.2, 2.4.2.1
   phosphate + N-Ribosylnicotinamide <-> H+ + Nicotinamide + alpha-D-Ribose 1-phosphate  (cytosol)
   Genes: 525379.3.peg.1253 and 525379.3.peg.1255

8. nicotinamidase, EC 3.5.1.19
   H2O + Nicotinamide -> Nicotinate + Ammonium  (cytosol)
   Genes: 525379.3.peg.746

9. NAPRTase, EC 2.4.2.11
   H+ + Nicotinate + 5-Phospho-alpha-D-ribose 1-diphosphate -> Nicotinate D-ribonucleotide + Diphosphate  (cytosol)
   Genes: 525379.3.peg.1439

10. nucleotide phosphatase, EC 2.4.2.1
   H+ + Nicotinate + alpha-D-Ribose 1-phosphate <-> Nicotinate D-ribonucleoside + phosphate  (cytosol)
   Genes: 525379.3.peg.1253 and 525379.3.peg.1255

Genes: 525379.3.peg.1326, 525379.3.peg.1438, 525379.3.peg.1439, 525379.3.peg.746, 525379.3.peg.735, 525379.3.peg.798, 525379.3.peg.1253, 525379.3.peg.1255

Subsystem: NAD metabolism